# Integrated stress response (ISR) signaling pathway - Acinetobacter baumannii BJAB0715
KEGG pathway abab04156
Organism: Acinetobacter baumannii BJAB0715 (Prokaryotes > Bacteria > other Gammaproteobacteria > Acinetobacter)
The steps and any description are KEGG's general ones. This genome's genes are matched to them by orthology.
Class: Cellular Processes > Cell growth and death

Genes
BJAB0715_00338: Molecular chaperone, HSP90 family [K04079]
BJAB0715_tRNA15: tRNA-Met [K14230]
BJAB0715_tRNA16: tRNA-Met [K14230]
BJAB0715_tRNA30: tRNA-Met [K14230]
BJAB0715_tRNA31: tRNA-Met [K14230]
BJAB0715_tRNA34: tRNA-Met [K14230]
BJAB0715_tRNA36: tRNA-Met [K14230]
BJAB0715_00045: Molecular chaperone [K04043]
BJAB0715_03039: Chaperonin GroEL (HSP60 family) [K04077; EC 5.6.1.7]
